The Consensus Genome-Scale Metabolic Model of Yeast (sys-bio/temp-biomodels): Purine metabolism
Organism: Saccharomyces cerevisiae S288C
71 reactions and 56 genes.
The model file names no subsystems; reactions are grouped by the subsystem or pathway that their identifiers have in BiGG, VMH, KEGG or MetaCyc, so a group may be only a fragment of its pathway.

- 3',5'-cyclic GMP + H2O → GMP + H+ in the cytoplasm. 3',5'-cyclic-nucleotide phosphodiesterase (EC 3.1.4.53), encoded by PDE2.
- ATP + GMP → ADP + GDP in the cytoplasm. guanylate kinase (EC 2.7.4.8), encoded by GUK1.
- GMP + H2O → guanosine + phosphate in the cytoplasm. 5'-nucleotidase (GMP), encoded by PHM8.
- guanosine + phosphate ⇌ alpha-D-ribose 1-phosphate(2-) + guanine in the cytoplasm. guanosine phosphorylase (EC 2.4.2.1), encoded by PNP1.
- inosine + phosphate ⇌ alpha-D-ribose 1-phosphate(2-) + hypoxanthine in the cytoplasm. inosine phosphorylase (EC 2.4.2.1), encoded by PNP1.
- hypoxanthine + PRPP → diphosphate + IMP in the cytoplasm. hypoxanthine phosphoribosyltransferase (Hypoxanthine) (EC 2.4.2.8), encoded by HPT1.
- H2O + IMP → inosine + phosphate in the cytoplasm. 5'-nucleotidase (IMP) (EC 3.1.3.99), encoded by ISN1.
- ATP + inosine → ADP + H+ + IMP in the cytoplasm. insosine kinase, no gene assigned.
- GTP + IMP + L-aspartate → adenylo-succinate + GDP + 2 H+ + phosphate in the cytoplasm. adenylosuccinate synthase (EC 6.3.4.4), encoded by ADE12.
- adenylo-succinate ⇌ AMP + fumarate in the cytoplasm. adenylosuccinate lyase (EC 4.3.2.2), encoded by ADE13.
- H2O + IMP + NAD → H+ + NADH + xanthosine-5-phosphate in the cytoplasm. IMP dehydrogenase (EC 1.1.1.205), encoded by IMD2 or IMD3 or IMD4.
- ATP + H2O + L-glutamine + xanthosine-5-phosphate → AMP + diphosphate + GMP + 2 H+ + L-glutamate in the cytoplasm. GMP synthase (EC 6.3.5.2), encoded by GUA1.
- H2O + xanthosine-5-phosphate → phosphate + xanthosine in the cytoplasm. 5'-nucleotidase (XMP), no gene assigned.
- phosphoribosyl-formamido-carboxamide ⇌ H2O + IMP in the cytoplasm. inosine monophosphate cyclohydrolase (EC 2.1.2.3, 3.5.4.10), encoded by ADE16 or ADE17.
- guanine + H+ + H2O → 9H-xanthine + ammonium in the cytoplasm. guanine deaminase (EC 3.5.4.3), encoded by GUD1.
- 9H-xanthine + PRPP → diphosphate + xanthosine-5-phosphate in the cytoplasm. xanthine phosphoribosyltransferase (EC 2.4.2.-), encoded by XPT1.
- guanine + PRPP → diphosphate + GMP in the cytoplasm. guanine phosphoribosyltransferase (EC 2.4.2.8), encoded by HPT1.
- ATP + guanosine → ADP + GMP + H+ in the cytoplasm. guanosine kinase, no gene assigned.
- adenine + H+ + H2O → ammonium + hypoxanthine in the cytoplasm. adenine deaminase (EC 3.5.4.2), encoded by AAH1.
- adenine + PRPP → AMP + diphosphate in the cytoplasm. adenine phosphoribosyltransferase (EC 2.4.2.7), encoded by APT2 or APT1.
- AMP + H+ + H2O → ammonium + IMP in the cytoplasm. adenosine monophosphate deaminase (EC 3.5.4.6), encoded by AMD1.
- ATP → 3',5'-cyclic AMP + diphosphate in the cytoplasm. adenylate cyclase (EC 4.6.1.1), encoded by CYR1.
- 3',5'-cyclic AMP + H2O → AMP + H+ in the cytoplasm. 3',5'-cyclic-nucleotide phosphodiesterase (EC 3.1.4.17, 3.1.4.53), encoded by PDE1 or PDE2.
- AMP + ATP → 2 ADP in the cytoplasm. adenylate kinase (EC 2.7.4.3), encoded by FAP7 or ADK1.
- AMP + ATP → 2 ADP in the mitochondrion. adenylate kinase (EC 2.7.4.10), encoded by ADK2.
- allantoate + H2O ⇌ urea + ureidoglycolic acid in the cytoplasm. allantoate amidinohydrolase (EC 3.5.3.4), encoded by DAL2. NOTES: KEGG ID curated (PR #220)
- 2 H+ + H2O + ureidoglycolic acid → 2 ammonium + CO2 + glyoxylate in the cytoplasm. ureidoglycolate hydrolase (EC 4.3.2.3), encoded by DAL3.
- ADP + ATP + H+ → P(1),P(4)-bis(5'-adenosyl) tetraphosphate + phosphate in the cytoplasm. ATP adenylyltransferase (EC 2.7.7.5, 2.7.7.53), encoded by APA2.
- H2O + P(1),P(4)-bis(5'-adenosyl) tetraphosphate ⇌ 2 ADP + 2 H+ in the cytoplasm. Ap4A hydrolase (EC 3.6.1.29), encoded by HNT2.
- ATP [cytoplasm] + H2O [cytoplasm] → ADP [cytoplasm] + H+ [extracellular] + phosphate [cytoplasm]. ATPase, cytosolic (EC 3.6.1.5, 3.6.3.6), encoded by (PMP1 and PMP2 and PMA1) or (PMP1 and PMP2 and PMA2) or YND1.
- ADP + H2O → AMP + H+ + phosphate in the cytoplasm. nucleoside diphosphatase (EC 3.6.1.5), encoded by YND1.
- GDP + H2O → GMP + H+ + phosphate in the cytoplasm. nucleoside diphosphatase (EC 3.6.1.5), encoded by YND1.
- ATP + GDP → ADP + GTP in the cytoplasm. nucleoside diphosphate kinase (EC 2.7.4.6), encoded by YNK1.
- ATP + dIDP ⇌ ADP + dITP in the cytoplasm. nucleoside diphosphate kinase (EC 2.7.4.6), encoded by YNK1.
- GTP + H2O → GDP + H+ + phosphate in the cytoplasm. nucleoside triphosphatase (EC 3.6.1.5), encoded by FUN12 or DNM1 or YND1.
- GDP + H2O → GMP + H+ + phosphate in the Golgi. nucleoside-diphosphatase (GDP), Golgi (EC 3.6.1.42), encoded by GDA1.
- H2O + L-glutamine + PRPP → 5-phosphoribosylamine + diphosphate + L-glutamate in the cytoplasm. phosphoribosylpyrophosphate amidotransferase (EC 2.4.2.14), encoded by ADE4.
- 5-phosphoribosylamine + ATP + L-glycine → 5-phospho-ribosyl-glycineamide + ADP + H+ + phosphate in the cytoplasm. phosphoribosylglycinamidine synthetase (EC 6.3.3.1, 6.3.4.13), encoded by ADE57.
- 10-formyl-THF + 5-phospho-ribosyl-glycineamide → 5'-phosphoribosyl-N-formylglycineamide + H+ + THF in the cytoplasm. glycinamide ribotide transformylase (EC 2.1.2.2), encoded by ADE8.
- 5'-phosphoribosyl-N-formylglycineamide + ATP + H2O + L-glutamine → 5'-phosphoribosyl-N-formylglycineamidine + ADP + H+ + L-glutamate + phosphate in the cytoplasm. 5'-phosphoribosylformyl glycinamidine synthetase (EC 6.3.5.3), encoded by ADE6.
- 5'-phosphoribosyl-N-formylglycineamidine + ATP → 5'-phosphoribosyl-5-aminoimidazole + ADP + H+ + phosphate in the cytoplasm. phopshoribosylaminoimidazole synthetase (EC 6.3.3.1, 6.3.4.13), encoded by ADE57. NOTES: MetaNetX ID curated (PR #220) | alternative MetaNetX ID MNXR108734 (PR #220) | model.S(601,678) curated (PR #222)
- 5'-phosphoribosyl-5-aminoimidazole + CO2 → H+ + phosphoribosyl-carboxy-aminoimidazole in the cytoplasm. phosphoribosylaminoimidazole-carboxylase (EC 4.1.1.21), encoded by ADE2. NOTES: alternative MetaNetX ID MNXR136160 (PR #220) | KEGG ID curated (PR #220) | alternative KEGG ID "R07404, R7405" (PR #220) | model.S(288,700) curated (PR #222) | model.S(324,700) curated (PR #222) | model.S(610,700) curated (PR #222) | model.S(1035,700) curated (PR #222)
- ATP + L-aspartate + phosphoribosyl-carboxy-aminoimidazole → 5'-phosphoribosyl-4-(N-succinocarboxamide)-5-aminoimidazole + ADP + 2 H+ + phosphate in the cytoplasm. phosphoribosyl amino imidazolesuccinocarbozamide synthetase (EC 6.3.2.6), encoded by ADE1. NOTES: model.S(601,697) curated (PR #222)
- 5'-phosphoribosyl-4-(N-succinocarboxamide)-5-aminoimidazole → AICAR + fumarate in the cytoplasm. adenylosuccinate lyase (AICAR) (EC 4.3.2.2), encoded by ADE13.
- 10-formyl-THF + AICAR ⇌ phosphoribosyl-formamido-carboxamide + THF in the cytoplasm. phosphoribosylaminoimidazolecarboxamide formyltransferase (EC 2.1.2.3, 3.5.4.10), encoded by ADE16 or ADE17.
- guanosine + phosphate ⇌ alpha-D-ribose 1-phosphate(2-) + guanine in the mitochondrion. guanosine phosphorylase (EC 2.4.2.1), encoded by PNP1.
- ATP + H+ + TRX1 → dATP + H2O + TRX1 disulphide in the cytoplasm. ribonucleoside-triphosphate reductase (ATP), encoded by TRX2. NOTES: alternative MetaNetX ID MNXR137376 (PR #220) | model.S(601,741) curated (PR #222)
- GTP + H+ + TRX1 → dGTP + H2O + TRX1 disulphide in the cytoplasm. ribonucleoside-triphosphate reductase (GTP), encoded by TRX2. NOTES: alternative MetaNetX ID MNXR137377 (PR #220) | model.S(601,743) curated (PR #222)
- dGTP + H2O → dGMP + diphosphate + H+ in the cytoplasm. 2'-Deoxyguanosine 5'-triphosphate diphosphohydrolase (EC 3.6.1.9), encoded by HAM1. NOTES: added after new annotation (PR #142)
- ATP + dGMP ⇌ ADP + dGDP in the cytoplasm. deoxyguanylate kinase (dGMP:ATP) (EC 2.7.4.8), encoded by GUK1.
- ATP + dGDP → ADP + dGTP in the cytoplasm. nucleoside diphosphate kinase (EC 2.7.4.6), encoded by YNK1.
- dGMP + H2O → 2'-deoxyguanosine + phosphate in the cytoplasm. 5'-nucleotidase (dGMP), no gene assigned.
- ADP + H+ + TRX1 → dADP + H2O + TRX1 disulphide in the cytoplasm. ribonucleotide reductase (EC 1.17.4.1), encoded by RNR1 or RNR4 or RNR3 or RNR2. NOTES: alternative MetaNetX ID MNXR137337 (PR #220) | model.S(601,745) curated (PR #222)
- ATP + dADP → ADP + dATP in the cytoplasm. nucleoside diphosphate kinase (EC 2.7.4.6), encoded by YNK1.
- ATP + dAMP ⇌ ADP + dADP in the cytoplasm. deoxyadenylate kinase, encoded by FAP7.
- ADP + H+ + TRX1 → dADP + H2O + TRX1 disulphide in the nucleus. ribonucleotide reductase (EC 1.17.4.1), encoded by RNR1 or RNR4 or RNR3 or RNR2. NOTES: alternative MetaNetX ID MNXR137337 (PR #220) | model.S(607,746) curated (PR #222)
- GDP + H+ + TRX1 → dGDP + H2O + TRX1 disulphide in the cytoplasm. ribonucleotide reductase (EC 1.17.4.1), encoded by RNR1 or RNR4 or RNR3 or RNR2. NOTES: alternative MetaNetX ID MNXR137338 (PR #220) | model.S(601,749) curated (PR #222)
- GDP + H+ + TRX1 → dGDP + H2O + TRX1 disulphide in the nucleus. ribonucleotide reductase (EC 1.17.4.1), encoded by RNR1 or RNR4 or RNR3 or RNR2. NOTES: alternative MetaNetX ID MNXR137338 (PR #220) | model.S(607,750) curated (PR #222)
- ATP + H+ + sulphate → 5'-adenylyl sulfate + diphosphate in the cytoplasm. sulfate adenylyltransferase (EC 2.7.7.4), encoded by MET3.
- 5'-adenylyl sulfate + ATP → 3'-phospho-5'-adenylyl sulfate + ADP + H+ in the cytoplasm. adenylyl-sulfate kinase (EC 2.7.1.25), encoded by MET14.
- ADP [cytoplasm] + ATP [mitochondrion] ⇌ ADP [mitochondrion] + ATP [cytoplasm]. ADP/ATP transporter, encoded by PET9 or AAC3 or AAC1.
- AMP + H2O → adenosine + phosphate in the cytoplasm. 5'-nucleotidase (AMP), no gene assigned.
- adenosine + H+ + H2O → ammonium + inosine in the cytoplasm. adenosine deaminase (EC 3.5.4.2), encoded by AAH1.
- adenosine + ATP → ADP + AMP + H+ in the cytoplasm. adenosine kinase (EC 2.7.1.20), encoded by ADO1.
- dAMP + H2O → 2'-deoxyadenosine + phosphate in the cytoplasm. 5'-nucleotidase (dAMP), no gene assigned.
- 2'-deoxyadenosine + H+ + H2O → 2'-deoxyinosine + ammonium in the cytoplasm. deoxyadenosine deaminase (EC 3.5.4.2), encoded by AAH1.
- H2O + 3'-GMP → guanosine + phosphate in the cytoplasm. Guanosine 3'-phosphate phosphohydrolase (EC 3.1.3.6), no gene assigned. NOTES: added after the Biolog update (PR #149); rhea:27862;3'-GMP_P Source
- H2O + 3'-AMP → adenosine + phosphate in the cytoplasm. adenosine 3'-phosphate phosphohydrolase (EC 3.1.3.6), no gene assigned. NOTES: added after the Biolog update (PR #149); rhea:27898;3'-AMP_P Source
- H2O + IDP → H+ + IMP + phosphate in the cytoplasm. nucleoside diphosphatase (EC 3.6.1.5), encoded by YND1.
- ATP + IDP → ADP + ITP in the cytoplasm. nucleoside diphosphate kinase (EC 2.7.4.6), encoded by YNK1.
- H2O + ITP → H+ + IDP + phosphate in the cytoplasm. nucleoside triphosphatase (EC 3.6.1.5), encoded by YND1.